35790.36 (emmamglass/PATHGENN): Purine metabolism
Organism: Rickettsia japonica
33 reactions and 33 genes.
The model file names no subsystems; reactions are grouped by the subsystem or pathway that their identifiers have in BiGG, VMH, KEGG or MetaCyc, so a group may be only a fragment of its pathway.
Gene identifiers with a prefix, such as pmob:HG718_01310, appear to be sequence matches in KEGG and can belong to other species.

1. Sulfate Adenylyltransferase (rxn33490_c), EC 2.7.7.4
   PPi + APS → ATP + Sulfate  (cytosol)
   Genes: pmob:HG718_01310 or bsym:CIT39_26695 or sno:Snov_3279 or bju:BJ6T_83700 or mpri:MP3633_1963

2. Adenylylsulfate Kinase (rxn27688_c), EC 2.7.1.25
   ATP + APS ⇌ 3-phosphoadenylylsulfate + ADP + H+  (cytosol)
   Genes: pmob:HG718_01310 or bsym:CIT39_26695 or sno:Snov_3279 or bju:BJ6T_83700

3. GTP diphosphohydrolase (diphosphate-forming) (rxn33568_c), EC 3.6.1.19, 3.6.1.8
   H2O + GTP → GMP + PPi + 2 H+  (cytosol)
   Genes: cst:CLOST_0588

4. Guanylate Kinase (rxn32176_c), EC 2.7.4.8
   ATP + H+ + GMP ⇌ ADP + GDP  (cytosol)
   Genes: rhe:Rh054_06505

5. Gtp Diphosphokinase (rxn33193_c), EC 2.7.6.5
   ATP + GTP ⇌ Guanosine 5'-triphosphate,3'-diphosphate + AMP + 2 H+  (cytosol)
   Genes: spmi:K663_13850 or this:HZT40_19050

6. Guanosine-5'-Triphosphate,3'-Diphosphate Pyrophosphatase (rxn33412_c), EC 3.6.1.11, 3.6.1.40
   H2O + Guanosine 5'-triphosphate,3'-diphosphate → Phosphate + H+ + Guanosine 3',5'-bis(diphosphate)  (cytosol)
   Genes: rja:RJP_0313 or tid:Thein_0147 or top:TOPB45_0837

7. Guanosine-3',5'-bis(diphosphate) 3'-pyrophosphohydrolase (rxn33062_c), EC 3.1.7.2
   Guanosine 3',5'-bis(diphosphate) + H2O → GDP + PPi  (cytosol)
   Genes: rhe:Rh054_06075 or ras:RAS_09100 or spmi:K663_13850 or ras:RAS_12510 or ras:RAS_10060 or rfe:RF_0450

8. Adenylate Cyclase, Nucleus (rxn35429_c), EC 4.6.1.1
   ATP → cAMP + PPi + H+  (cytosol)
   Genes: arp:NIES39_E02730 or lep:Lepto7376_4199 or aol:S58_15540 or lfs:HFV01_24045 or bof:FQV39_14950

9. Guanylate Cyclase, Nucleus (rxn35443_c), EC 4.6.1.1, 4.6.1.2
   GTP → cGMP + PPi + H+  (cytosol)
   Genes: arp:NIES39_E02730 or lep:Lepto7376_4199 or aol:S58_15540 or lfs:HFV01_24045 or bof:FQV39_14950

10. P1,P4-Bis(5'-nucleosyl)-tetraphosphate nucleotidohydrolase (rxn02020_c), EC 3.6.1.17
   XppppX + H2O → H+ + XMP + XTP  (cytosol)
   Genes: bdc:DOE51_10590

11. XTP pyrophosphohydrolase (rxn01962_c), EC 3.6.1.-, 3.6.1.19, 3.6.1.66
   XTP + H2O → XMP + PPi + 2 H+  (cytosol)
   Genes: cst:CLOST_0588

12. Bis(5'-Nucleosyl)-Tetraphosphatase (Asymmetrical) (rxn32324_c), EC 3.6.1.17
   GppppG + H2O → GTP + H+ + GMP  (cytosol)
   Genes: bdc:DOE51_10590

13. 2'-Deoxyguanosine 5'-diphosphate:oxidized-thioredoxin (rxn30429_c), EC 1.17.4.1
   GDP + trdrd ⇌ dGDP + H2O + trdox  (cytosol)
   Genes: rak:A1C_03470 or rja:RJP_0498 or rja:RJP_0497

14. Dgdp Phosphotransferase (rxn33383_c), EC 2.7.4.6
   ATP + dGDP ⇌ ADP + dGTP  (cytosol)
   Genes: rja:RJP_0055

15. 2'-Deoxyguanosine 5'-triphosphate diphosphohydrolase (rxn32974_c), EC 3.6.1.-, 3.6.1.19
   dGTP + H2O → dGMP + PPi + 2 H+  (cytosol)
   Genes: cst:CLOST_0588

16. Dgmp Phosphotransferase (rxn32939_c), EC 2.7.4.12, 2.7.4.8
   ATP + H+ + dGMP ⇌ ADP + dGDP  (cytosol)
   Genes: rhe:Rh054_06505

17. dGTP triphosphohydrolase (rxn01352_c), EC 3.1.5.1
   H2O + dGTP ⇌ Deoxyguanosine + H+ + Triphosphate  (cytosol)
   Genes: rja:RJP_0068

18. 2'-Deoxyadenosine 5'-diphosphate:oxidized-thioredoxin (rxn30428_c), EC 1.17.4.1
   ADP + trdrd ⇌ dADP + H2O + trdox  (cytosol)
   Genes: rak:A1C_03470 or rja:RJP_0498 or rja:RJP_0497

19. Dadp Phosphotransferase (rxn31847_c), EC 2.7.4.6
   ATP + dADP ⇌ dATP + ADP  (cytosol)
   Genes: rja:RJP_0055

20. Atp:Damp Phosphotransferase (rxn32473_c), EC 2.7.4.11, 2.7.4.3
   dAMP + ATP + H+ ⇌ ADP + dADP  (cytosol)
   Genes: rja:RJP_0740

21. APS:ATP adenylyltransferase (rxn35431_c), EC 2.7.7.53
   ATP + APS → Sulfate + H+ + AppppA  (cytosol)
   Genes: marm:YQ22_15820

22. P1,P4-Bis(5'-Adenosyl)-Tetraphosphate Adenylohydrolase (rxn00133_c), EC 3.6.1.17, 3.6.1.61
   AppppA + H2O ⇌ ATP + AMP + H+  (cytosol)
   Genes: bdc:DOE51_10590

23. ADP:ATP adenylyltransferase (rxn35428_c), EC 2.7.7.53
   ATP + ADP → Phosphate + H+ + AppppA  (cytosol)
   Genes: marm:YQ22_15820

24. ATP:IDP phosphotransferase (rxn33573_c), EC 2.7.4.6
   ATP + IDP ⇌ ADP + ITP  (cytosol)
   Genes: rja:RJP_0055

25. Inosine 5'-triphosphate pyrophosphohydrolase (rxn32148_c), EC 3.6.1.-, 3.6.1.19, 3.6.1.8
   H2O + ITP → IMP + PPi + 2 H+  (cytosol)
   Genes: cst:CLOST_0588

26. ATP:ADP phosphatransferase (rxn14393_c)
   →
   Genes: rja:RJP_0055 Closed in the default model.

27. Gdp Phosphotransferase (rxn33024_c), EC 2.7.4.6
   ATP + GDP ⇌ ADP + GTP  (cytosol)
   Genes: rja:RJP_0055

28. Atp:Didp Phosphotransferase (rxn02517_c), EC 2.7.4.6
   dIDP + ATP ⇌ dITP + ADP  (cytosol)
   Genes: rja:RJP_0055

29. 2'-Deoxyinosine-5'-triphosphate pyrophosphohydrolase (rxn02518_c), EC 3.6.1.-, 3.6.1.19
   dITP + H2O → dIMP + PPi + 2 H+  (cytosol)
   Genes: cst:CLOST_0588

30. 3.6.4.9-RXN (rxn38233_c), EC 3.6.1.15, 3.6.1.3, 3.6.1.5
   H2O + ATP → ADP + Phosphate + H+  (cytosol)
   Genes: saci:Sinac_7086

31. Guanine Deaminase (rxn33256_c), EC 3.5.4.3
   H2O + H+ + Guanine → XAN + NH3  (cytosol)
   Genes: rru:Rru_A0650

32. Adenylokinase (rxn27685_c), EC 2.7.4.3
   ATP + AMP + H+ ⇌ 2 ADP  (cytosol)
   Genes: rja:RJP_0740

33. Phosphoribosylaminoimidazole-Succinocarboxamide Synthetase (rxn37546_c), EC 6.3.2.6
   5'-Phosphoribosyl-4-carboxy-5-aminoimidazole + ATP + L-Aspartate → SAICAR + ADP + Phosphate + 2 H+  (cytosol)
   Genes: rja:RJP_0233